A KEGG organism pathway
Organism: Mannheimia haemolytica 89010807N lktA- (Prokaryotes > Bacteria > other Gammaproteobacteria > Mannheimia)
The steps and any description are KEGG's general ones. This genome's genes are matched to them by orthology.

## Reaction sequence 1
1. Acetyl-[acyl-carrier protein] + Malonyl-[acyl-carrier protein] => Acetoacetyl-[acp]. Acetyl-[acyl-carrier protein] + Malonyl-[acyl-carrier protein] <=> Acetoacetyl-[acp] + CO2 + Acyl-carrier protein (R04355, EC 2.3.1.179, 2.3.1.41). Catalysed by 3-oxoacyl-[acyl-carrier-protein] synthase I: VK67_03465, VK67_01105; 3-oxoacyl-[acyl-carrier-protein] synthase II: VK67_01125.
2. Acetoacetyl-[acp] <=> (3R)-3-Hydroxybutanoyl-[acyl-carrier protein]. (3R)-3-Hydroxybutanoyl-[acyl-carrier protein] + NADP+ <=> Acetoacetyl-[acp] + NADPH + H+ (R04533, EC 1.1.1.100). Catalysed by 3-oxoacyl-[acyl-carrier protein] reductase: fabG (VK67_01835), fabG (VK67_01120).
3. (3R)-3-Hydroxybutanoyl-[acyl-carrier protein] <=> But-2-enoyl-[acyl-carrier protein]. (3R)-3-Hydroxybutanoyl-[acyl-carrier protein] <=> But-2-enoyl-[acyl-carrier protein] + H2O (R04428, EC 4.2.1.59). Catalysed by 3-hydroxyacyl-[acyl-carrier protein] dehydratase / trans-2-decenoyl-[acyl-carrier protein] isomerase: VK67_01045; 3-hydroxyacyl-[acyl-carrier-protein] dehydratase: VK67_08715.
4. But-2-enoyl-[acyl-carrier protein] <=> Butyryl-[acp]. Butyryl-[acp] + NAD+ <=> But-2-enoyl-[acyl-carrier protein] + NADH + H+ (R04429, EC 1.3.1.9). Catalysed by enoyl-[acyl-carrier protein] reductase I: VK67_06455. Alternatively: Butyryl-[acp] + NADP+ <=> But-2-enoyl-[acyl-carrier protein] + NADPH + H+ (R04430, EC 1.3.1.10). Catalysed by enoyl-[acyl-carrier protein] reductase I: VK67_06455.
5. Butyryl-[acp] + Malonyl-[acyl-carrier protein] => 3-Oxohexanoyl-[acp]. Butyryl-[acp] + Malonyl-[acyl-carrier protein] <=> 3-Oxohexanoyl-[acp] + CO2 + Acyl-carrier protein (R04952, EC 2.3.1.179, 2.3.1.41). Catalysed by 3-oxoacyl-[acyl-carrier-protein] synthase I: VK67_03465, VK67_01105; 3-oxoacyl-[acyl-carrier-protein] synthase II: VK67_01125.
6. 3-Oxohexanoyl-[acp] <=> (3R)-3-Hydroxyhexanoyl-[acyl-carrier protein]. (3R)-3-Hydroxyhexanoyl-[acyl-carrier protein] + NADP+ <=> 3-Oxohexanoyl-[acp] + NADPH + H+ (R04953, EC 1.1.1.100). Catalysed by 3-oxoacyl-[acyl-carrier protein] reductase: fabG.
7. (3R)-3-Hydroxyhexanoyl-[acyl-carrier protein] <=> trans-Hex-2-enoyl-[acp]. (3R)-3-Hydroxyhexanoyl-[acyl-carrier protein] <=> trans-Hex-2-enoyl-[acp] + H2O (R04954, EC 4.2.1.59). Catalysed by 3-hydroxyacyl-[acyl-carrier protein] dehydratase / trans-2-decenoyl-[acyl-carrier protein] isomerase: VK67_01045; 3-hydroxyacyl-[acyl-carrier-protein] dehydratase: VK67_08715.
8. trans-Hex-2-enoyl-[acp] <=> Hexanoyl-[acp]. Hexanoyl-[acp] + NAD+ <=> trans-Hex-2-enoyl-[acp] + NADH + H+ (R04955, EC 1.3.1.9). Catalysed by enoyl-[acyl-carrier protein] reductase I: VK67_06455. Alternatively: Hexanoyl-[acp] + NADP+ <=> trans-Hex-2-enoyl-[acp] + NADPH + H+ (R04956, EC 1.3.1.10). Catalysed by enoyl-[acyl-carrier protein] reductase I: VK67_06455.
9. Hexanoyl-[acp] + Malonyl-[acyl-carrier protein] => 3-Oxooctanoyl-[acp]. Hexanoyl-[acp] + Malonyl-[acyl-carrier protein] <=> 3-Oxooctanoyl-[acp] + CO2 + Acyl-carrier protein (R04957, EC 2.3.1.179, 2.3.1.41). Catalysed by 3-oxoacyl-[acyl-carrier-protein] synthase I: VK67_03465, VK67_01105; 3-oxoacyl-[acyl-carrier-protein] synthase II: VK67_01125.
10. 3-Oxooctanoyl-[acp] <=> (3R)-3-Hydroxyoctanoyl-[acyl-carrier protein]. (3R)-3-Hydroxyoctanoyl-[acyl-carrier protein] + NADP+ <=> 3-Oxooctanoyl-[acp] + NADPH + H+ (R04536, EC 1.1.1.100). Catalysed by 3-oxoacyl-[acyl-carrier protein] reductase: fabG.
11. (3R)-3-Hydroxyoctanoyl-[acyl-carrier protein] <=> trans-Oct-2-enoyl-[acp]. (3R)-3-Hydroxyoctanoyl-[acyl-carrier protein] <=> trans-Oct-2-enoyl-[acp] + H2O (R04537, EC 4.2.1.59). Catalysed by 3-hydroxyacyl-[acyl-carrier protein] dehydratase / trans-2-decenoyl-[acyl-carrier protein] isomerase: VK67_01045; 3-hydroxyacyl-[acyl-carrier-protein] dehydratase: VK67_08715.
12. trans-Oct-2-enoyl-[acp] <=> Octanoyl-[acp]. Octanoyl-[acp] + NAD+ <=> trans-Oct-2-enoyl-[acp] + NADH + H+ (R04958, EC 1.3.1.9). Catalysed by enoyl-[acyl-carrier protein] reductase I: VK67_06455. Alternatively: Octanoyl-[acp] + NADP+ <=> trans-Oct-2-enoyl-[acp] + NADPH + H+ (R04959, EC 1.3.1.10). Catalysed by enoyl-[acyl-carrier protein] reductase I: VK67_06455.
13. Octanoyl-[acp] + Malonyl-[acyl-carrier protein] => 3-Oxodecanoyl-[acp]. Octanoyl-[acp] + Malonyl-[acyl-carrier protein] <=> 3-Oxodecanoyl-[acp] + CO2 + Acyl-carrier protein (R04960, EC 2.3.1.179, 2.3.1.41). Catalysed by 3-oxoacyl-[acyl-carrier-protein] synthase I: VK67_03465, VK67_01105; 3-oxoacyl-[acyl-carrier-protein] synthase II: VK67_01125.
14. 3-Oxodecanoyl-[acp] <=> (3R)-3-Hydroxydecanoyl-[acyl-carrier protein]. (3R)-3-Hydroxydecanoyl-[acyl-carrier protein] + NADP+ <=> 3-Oxodecanoyl-[acp] + NADPH (R04534, EC 1.1.1.100). Catalysed by 3-oxoacyl-[acyl-carrier protein] reductase: fabG.
15. (3R)-3-Hydroxydecanoyl-[acyl-carrier protein] <=> trans-Dec-2-enoyl-[acp]. (3R)-3-Hydroxydecanoyl-[acyl-carrier protein] <=> trans-Dec-2-enoyl-[acp] + H2O (R04535, EC 4.2.1.59). Catalysed by 3-hydroxyacyl-[acyl-carrier protein] dehydratase / trans-2-decenoyl-[acyl-carrier protein] isomerase: VK67_01045; 3-hydroxyacyl-[acyl-carrier-protein] dehydratase: VK67_08715.
16. trans-Dec-2-enoyl-[acp] <=> Decanoyl-[acp]. Decanoyl-[acp] + NAD+ <=> trans-Dec-2-enoyl-[acp] + NADH + H+ (R04961, EC 1.3.1.9). Catalysed by enoyl-[acyl-carrier protein] reductase I: VK67_06455. Alternatively: Decanoyl-[acp] + NADP+ <=> trans-Dec-2-enoyl-[acp] + NADPH + H+ (R04962, EC 1.3.1.10). Catalysed by enoyl-[acyl-carrier protein] reductase I: VK67_06455.
17. Decanoyl-[acp] + Malonyl-[acyl-carrier protein] => 3-Oxododecanoyl-[acp]. Decanoyl-[acp] + Malonyl-[acyl-carrier protein] <=> 3-Oxododecanoyl-[acp] + CO2 + Acyl-carrier protein (R04963, EC 2.3.1.179, 2.3.1.41). Catalysed by 3-oxoacyl-[acyl-carrier-protein] synthase I: VK67_03465, VK67_01105; 3-oxoacyl-[acyl-carrier-protein] synthase II: VK67_01125.
18. 3-Oxododecanoyl-[acp] <=> (3R)-3-Hydroxydodecanoyl-[acyl-carrier protein]. (3R)-3-Hydroxydodecanoyl-[acyl-carrier protein] + NADP+ <=> 3-Oxododecanoyl-[acp] + NADPH + H+ (R04964, EC 1.1.1.100). Catalysed by 3-oxoacyl-[acyl-carrier protein] reductase: fabG.
19. (3R)-3-Hydroxydodecanoyl-[acyl-carrier protein] <=> trans-Dodec-2-enoyl-[acp]. (3R)-3-Hydroxydodecanoyl-[acyl-carrier protein] <=> trans-Dodec-2-enoyl-[acp] + H2O (R04965, EC 4.2.1.59). Catalysed by 3-hydroxyacyl-[acyl-carrier protein] dehydratase / trans-2-decenoyl-[acyl-carrier protein] isomerase: VK67_01045; 3-hydroxyacyl-[acyl-carrier-protein] dehydratase: VK67_08715.
20. trans-Dodec-2-enoyl-[acp] <=> Dodecanoyl-[acyl-carrier protein]. Dodecanoyl-[acyl-carrier protein] + NAD+ <=> trans-Dodec-2-enoyl-[acp] + NADH + H+ (R04724, EC 1.3.1.9). Catalysed by enoyl-[acyl-carrier protein] reductase I: VK67_06455. Alternatively: Dodecanoyl-[acyl-carrier protein] + NADP+ <=> trans-Dodec-2-enoyl-[acp] + NADPH + H+ (R04725, EC 1.3.1.10). Catalysed by enoyl-[acyl-carrier protein] reductase I: VK67_06455.
21. Dodecanoyl-[acyl-carrier protein] + Malonyl-[acyl-carrier protein] => 3-Oxotetradecanoyl-[acp]. Dodecanoyl-[acyl-carrier protein] + Malonyl-[acyl-carrier protein] <=> 3-Oxotetradecanoyl-[acp] + CO2 + Acyl-carrier protein (R04726, EC 2.3.1.179, 2.3.1.41). Catalysed by 3-oxoacyl-[acyl-carrier-protein] synthase I: VK67_03465, VK67_01105; 3-oxoacyl-[acyl-carrier-protein] synthase II: VK67_01125.
22. 3-Oxotetradecanoyl-[acp] <=> (3R)-3-Hydroxytetradecanoyl-[acyl-carrier protein]. (3R)-3-Hydroxytetradecanoyl-[acyl-carrier protein] + NADP+ <=> 3-Oxotetradecanoyl-[acp] + NADPH + H+ (R04566, EC 1.1.1.100). Catalysed by 3-oxoacyl-[acyl-carrier protein] reductase: fabG.
23. (3R)-3-Hydroxytetradecanoyl-[acyl-carrier protein] <=> trans-Tetradec-2-enoyl-[acp]. (3R)-3-Hydroxytetradecanoyl-[acyl-carrier protein] <=> trans-Tetradec-2-enoyl-[acp] + H2O (R04568, EC 4.2.1.59). Catalysed by 3-hydroxyacyl-[acyl-carrier protein] dehydratase / trans-2-decenoyl-[acyl-carrier protein] isomerase: VK67_01045; 3-hydroxyacyl-[acyl-carrier-protein] dehydratase: VK67_08715.
24. trans-Tetradec-2-enoyl-[acp] <=> Tetradecanoyl-[acp]. Tetradecanoyl-[acp] + NAD+ <=> trans-Tetradec-2-enoyl-[acp] + NADH + H+ (R04966, EC 1.3.1.9). Catalysed by enoyl-[acyl-carrier protein] reductase I: VK67_06455. Alternatively: Tetradecanoyl-[acp] + NADP+ <=> trans-Tetradec-2-enoyl-[acp] + NADPH + H+ (R04967, EC 1.3.1.10). Catalysed by enoyl-[acyl-carrier protein] reductase I: VK67_06455.
25. Tetradecanoyl-[acp] + Malonyl-[acyl-carrier protein] => 3-Oxohexadecanoyl-[acp]. Tetradecanoyl-[acp] + Malonyl-[acyl-carrier protein] <=> 3-Oxohexadecanoyl-[acp] + CO2 + Acyl-carrier protein (R04968, EC 2.3.1.179, 2.3.1.41). Catalysed by 3-oxoacyl-[acyl-carrier-protein] synthase I: VK67_03465, VK67_01105; 3-oxoacyl-[acyl-carrier-protein] synthase II: VK67_01125.
26. 3-Oxohexadecanoyl-[acp] <=> (3R)-3-Hydroxypalmitoyl-[acyl-carrier protein]. (3R)-3-Hydroxypalmitoyl-[acyl-carrier protein] + NADP+ <=> 3-Oxohexadecanoyl-[acp] + NADPH + H+ (R04543, EC 1.1.1.100). Catalysed by 3-oxoacyl-[acyl-carrier protein] reductase: fabG.
27. (3R)-3-Hydroxypalmitoyl-[acyl-carrier protein] <=> trans-Hexadec-2-enoyl-[acp]. (3R)-3-Hydroxypalmitoyl-[acyl-carrier protein] <=> trans-Hexadec-2-enoyl-[acp] + H2O (R04544, EC 4.2.1.59). Catalysed by 3-hydroxyacyl-[acyl-carrier protein] dehydratase / trans-2-decenoyl-[acyl-carrier protein] isomerase: VK67_01045; 3-hydroxyacyl-[acyl-carrier-protein] dehydratase: VK67_08715.
28. trans-Hexadec-2-enoyl-[acp] <=> Hexadecanoyl-[acp]. Hexadecanoyl-[acp] + NAD+ <=> trans-Hexadec-2-enoyl-[acp] + NADH + H+ (R04969, EC 1.3.1.9). Catalysed by enoyl-[acyl-carrier protein] reductase I: VK67_06455. Alternatively: Hexadecanoyl-[acp] + NADP+ <=> trans-Hexadec-2-enoyl-[acp] + NADPH + H+ (R04970, EC 1.3.1.10). Catalysed by enoyl-[acyl-carrier protein] reductase I: VK67_06455.

## Reaction sequence 2 (genes listed for only part of it)
1. Acetyl-CoA <=> Malonyl-CoA. ATP + Acetyl-CoA + HCO3- <=> ADP + Orthophosphate + Malonyl-CoA (R00742, EC 6.4.1.2). Catalysed by acetyl-CoA carboxylase, biotin carboxylase subunit: VK67_12800; acetyl-CoA carboxylase carboxyl transferase subunit alpha: VK67_00995; acetyl-CoA carboxylase carboxyl transferase subunit beta: VK67_06925; acetyl-CoA carboxylase biotin carboxyl carrier protein: VK67_12795.
2. Malonyl-CoA => Malonyl-[acyl-carrier protein]. Malonyl-CoA + Acyl-carrier protein <=> CoA + Malonyl-[acyl-carrier protein] (R01626, EC 2.3.1.39). Catalysed by [acyl-carrier-protein] S-malonyltransferase: VK67_01845.
3. From the substrate of step 1: Acetyl-CoA => Acetyl-[acyl-carrier protein]. Reaction R01624. No gene is listed for this step.
4. Acetyl-[acyl-carrier protein] + Malonyl-[acyl-carrier protein] => Acetoacetyl-[acp]. Reaction R04355 (VK67_03465, VK67_01105, VK67_01125), as in step 1 of reaction sequence 1.
- Alternative to steps 3-4: Acetyl-CoA + Malonyl-[acyl-carrier protein] => Acetoacetyl-[acp]. Acetyl-CoA + Malonyl-[acyl-carrier protein] <=> Acetoacetyl-[acp] + CoA + CO2 (R10707, EC 2.3.1.180). Catalysed by 3-oxoacyl-[acyl-carrier-protein] synthase III: VK67_01985, VK67_01135.

## Further reactions
- Hexadecanoic acid => Palmitoyl-CoA. ATP + Hexadecanoic acid + CoA <=> AMP + Palmitoyl-CoA + Diphosphate (R01280, EC 6.2.1.3). Catalysed by long-chain-fatty-acid---CoA ligase: VK67_09455, VK67_03685.
- Acyl-[acyl-carrier protein] + Malonyl-[acyl-carrier protein] => 3-Oxoacyl-[acyl-carrier protein]. Acyl-[acyl-carrier protein] + Malonyl-[acyl-carrier protein] <=> 3-Oxoacyl-[acyl-carrier protein] + CO2 + Acyl-carrier protein (R02768, EC 2.3.1.179, 2.3.1.41). Catalysed by 3-oxoacyl-[acyl-carrier-protein] synthase I: VK67_03465, VK67_01105; 3-oxoacyl-[acyl-carrier-protein] synthase II: VK67_01125.
- 3-Oxoacyl-[acyl-carrier protein] <=> (3R)-3-Hydroxyacyl-[acyl-carrier protein]. (3R)-3-Hydroxyacyl-[acyl-carrier protein] + NADP+ <=> 3-Oxoacyl-[acyl-carrier protein] + NADPH + H+ (R02767, EC 1.1.1.100). Catalysed by 3-oxoacyl-[acyl-carrier protein] reductase: fabG.
- (3R)-3-Hydroxyacyl-[acyl-carrier protein] <=> trans-2,3-Dehydroacyl-[acyl-carrier protein]. (3R)-3-Hydroxyacyl-[acyl-carrier protein] <=> trans-2,3-Dehydroacyl-[acyl-carrier protein] + H2O (R10208, EC 4.2.1.59). Catalysed by 3-hydroxyacyl-[acyl-carrier protein] dehydratase / trans-2-decenoyl-[acyl-carrier protein] isomerase: VK67_01045; 3-hydroxyacyl-[acyl-carrier-protein] dehydratase: VK67_08715.
- trans-2,3-Dehydroacyl-[acyl-carrier protein] <=> Acyl-[acyl-carrier protein]. Acyl-[acyl-carrier protein] + NAD+ <=> trans-2,3-Dehydroacyl-[acyl-carrier protein] + NADH + H+ (R01403, EC 1.3.1.9). Catalysed by enoyl-[acyl-carrier protein] reductase I: VK67_06455.
- trans-2,3-Dehydroacyl-[acyl-carrier protein] <=> Acyl-[acyl-carrier protein]. Acyl-[acyl-carrier protein] + NADP+ <=> trans-2,3-Dehydroacyl-[acyl-carrier protein] + NADPH + H+ (R01404, EC 1.3.1.10). Catalysed by enoyl-[acyl-carrier protein] reductase I: VK67_06455.
- Hexadecanoyl-[acp] + Malonyl-[acyl-carrier protein] => 3-Oxostearoyl-[acp]. Hexadecanoyl-[acp] + Malonyl-[acyl-carrier protein] <=> 3-Oxostearoyl-[acp] + Acyl-carrier protein + CO2 (R07762, EC 2.3.1.179, 2.3.1.41). Catalysed by 3-oxoacyl-[acyl-carrier-protein] synthase I: VK67_03465, VK67_01105; 3-oxoacyl-[acyl-carrier-protein] synthase II: VK67_01125.
- 3-Oxostearoyl-[acp] <=> (3R)-3-Hydroxyoctadecanoyl-[acyl-carrier protein]. 3-Oxostearoyl-[acp] + NADPH + H+ <=> (3R)-3-Hydroxyoctadecanoyl-[acyl-carrier protein] + NADP+ (R07763, EC 1.1.1.100). Catalysed by 3-oxoacyl-[acyl-carrier protein] reductase: fabG.
- (3R)-3-Hydroxyoctadecanoyl-[acyl-carrier protein] <=> (2E)-Octadecenoyl-[acp]. (3R)-3-Hydroxyoctadecanoyl-[acyl-carrier protein] <=> (2E)-Octadecenoyl-[acp] + H2O (R07764, EC 2.3.1.-, 4.2.1.-). Catalysed by 3-hydroxyacyl-[acyl-carrier-protein] dehydratase: VK67_08715.
- (2E)-Octadecenoyl-[acp] <=> Octadecanoyl-[acyl-carrier protein]. (2E)-Octadecenoyl-[acp] + NADH + H+ <=> Octadecanoyl-[acyl-carrier protein] + NAD+ (R07765, EC 1.3.1.9). Catalysed by enoyl-[acyl-carrier protein] reductase I: VK67_06455.
- trans-Dec-2-enoyl-[acp] <=> cis-Dec-3-enoyl-[acp] (R07639, EC 5.3.3.14). Catalysed by 3-hydroxyacyl-[acyl-carrier protein] dehydratase / trans-2-decenoyl-[acyl-carrier protein] isomerase: VK67_01045.
- Long-chain fatty acid => Long-chain acyl-CoA. ATP + Long-chain fatty acid + CoA <=> AMP + Diphosphate + Long-chain acyl-CoA (R00390, EC 6.2.1.3). Catalysed by long-chain-fatty-acid---CoA ligase: VK67_09455, VK67_03685.

## Other genes on the map
- VK67_02035: acyl carrier protein [K02078]

Name of this pathway: Fatty acid biosynthesis - Mannheimia haemolytica 89010807N lktA-
KEGG pathway mhay00061
Class: Metabolism > Lipid metabolism

## Modules complete in this genome
- beta-Oxidation, acyl-CoA synthesis (M00086)
- Fatty acid biosynthesis, initiation (M00082)
- Fatty acid biosynthesis, elongation (M00083)
